Clostridium_acetobutylicum_EA_2018_SEED_model (marcelo-nd/bacarena_DF): Pyrimidine metabolism
Organism: Clostridium acetobutylicum EA 2018
47 reactions and 47 genes.
The model file names no subsystems; reactions are grouped by the subsystem or pathway that their identifiers have in BiGG, VMH, KEGG or MetaCyc, so a group may be only a fragment of its pathway.

- ATP + CMP + H+ ⇌ ADP + CDP in the cytosol_0. ATP:CMP phosphotransferase (EC 2.7.4.14, 2.7.4.25), encoded by fig|863638.3.peg.1892.
- CDP + trdrd → H2O + dCDP + trdox in the cytosol_0. 2'-Deoxycytidine diphosphate:oxidized-thioredoxin 2'-oxidoreductase (EC 1.17.4.1), encoded by fig|863638.3.peg.3309 or fig|863638.3.peg.3310.
- ATP + H+ + dCMP ⇌ ADP + dCDP in the cytosol_0. ATP dCMP phosphotransferase (EC 2.7.4.14, 2.7.4.25), encoded by fig|863638.3.peg.1892.
- NADPH + H+ + trdox ⇌ NADP + trdrd in the cytosol_0. NADPH oxidized thioredoxin oxidoreductase (EC 1.6.4.5, 1.8.1.9), encoded by fig|863638.3.peg.1590 or fig|863638.3.peg.3117 or fig|863638.3.peg.902.
- CTP + trdrd → H2O + dCTP + trdox in the cytosol_0. 2 Deoxyuridine 5 triphosphate oxydized thioredoxin 2 oxidoreductase (EC 1.17.4.2), encoded by fig|863638.3.peg.1243 or fig|863638.3.peg.504.
- H2O + H+ + dCTP → NH3 + dUTP in the cytosol_0. dCTP aminohydrolase (EC 3.5.4.13), encoded by fig|863638.3.peg.26.
- H2O + dUTP → PPi + 2 H+ + dUMP in the cytosol_0. dUTP nucleotidohydrolase (EC 3.6.1.19, 3.6.1.23), encoded by (fig|863638.3.peg.1244 or fig|863638.3.peg.1467) or (fig|863638.3.peg.997 or fig|863638.3.peg.525).
- ATP + Deoxyuridine ⇌ ADP + H+ + dUMP in the cytosol_0. ATP:deoxyuridine 5'-phosphotransferase (EC 2.7.1.21), encoded by fig|863638.3.peg.2922.
- 2 H2O + dCTP ⇌ PPi + NH3 + H+ + dUMP in the cytosol_0. dCTP aminohydrolase (dUMP-forming) (EC 3.5.4.30), encoded by fig|863638.3.peg.2647 or fig|863638.3.peg.1586.
- ATP + H+ + dUMP ⇌ ADP + dUDP in the cytosol_0. ATP dUMP phosphotransferase (EC 2.7.4.4, 2.7.4.9), encoded by fig|863638.3.peg.315 or fig|863638.3.peg.1759.
- H2O + dUMP → Phosphate + Deoxyuridine in the cytosol_0. 2 Deoxyuridine 5 monophosphate phosphohydrolase (EC 3.1.3.5), encoded by fig|863638.3.peg.374 or fig|863638.3.peg.2013.
- Phosphate + Deoxyuridine ⇌ Uracil + deoxyribose-1-phosphate in the cytosol_0. deoxyuridine:orthophosphate 2-deoxy-D-ribosyltransferase (EC 2.4.2.1, 2.4.2.23, 2.4.2.3), encoded by fig|863638.3.peg.2113 or fig|863638.3.peg.1588.
- Uracil + ribose-5-phosphate → H2O + Pseudouridine 5'-phosphate in the cytosol_0. uracil hydro lyase adding D ribose 5 phosphatepseudouridine 5 phosphate forming (EC 3.2.-.-, 4.2.1.70), encoded by unknown gene and (fig|863638.3.peg.1302 or fig|863638.3.peg.2160) and fig|863638.3.peg.1049 and fig|863638.3.peg.2716 and unknown gene and fig|863638.3.peg.1895.
- Uracil + PRPP → PPi + H+ + UMP in the cytosol_0. UMP diphosphate phospho alpha D ribosyltransferase (EC 2.4.2.9), encoded by fig|863638.3.peg.2914 and fig|863638.3.peg.2159.
- H2O + UMP → Phosphate + Uridine in the cytosol_0. Uridine 5'-monophosphate phosphohydrolase (EC 3.1.3.5), encoded by fig|863638.3.peg.2013 or fig|863638.3.peg.374.
- Phosphate + Uridine ⇌ Uracil + Ribose 1-phosphate in the cytosol_0. Uridine phosphate alpha D ribosyltransferase (EC 2.4.2.2, 2.4.2.3), encoded by fig|863638.3.peg.1588.
- Phosphate + Cytidine ⇌ Cytosine + Ribose 1-phosphate in the cytosol_0. Cytidine:orthophosphate alpha-D-ribosyltransferase (EC 2.4.2.2), encoded by fig|863638.3.peg.1588.
- GTP + Uridine ⇌ GDP + H+ + UMP in the cytosol_0. GTP:uridine 5'-phosphotransferase (EC 2.7.1.48), encoded by fig|863638.3.peg.700.
- ATP + H+ + UMP ⇌ ADP + UDP in the cytosol_0. ATP UMP phosphotransferase (EC 2.7.4.14, 2.7.4.22, 2.7.4.4), encoded by fig|863638.3.peg.3148 or (fig|863638.3.peg.1759 or fig|863638.3.peg.315).
- ATP + Uridine ⇌ ADP + H+ + UMP in the cytosol_0. ATP:uridine 5'-phosphotransferase (EC 2.7.1.48), encoded by fig|863638.3.peg.700.
- ITP + Uridine ⇌ H+ + IDP + UMP in the cytosol_0. ITP:uridine 5'-phosphotransferase (EC 2.7.1.48), encoded by fig|863638.3.peg.700.
- ITP + Cytidine ⇌ CMP + H+ + IDP in the cytosol_0. ITP:cytidine 5'-phosphotransferase (EC 2.7.1.48), encoded by fig|863638.3.peg.1892.
- 5-10-Methylenetetrahydrofolate + dUMP → dTMP + Dihydrofolate in the cytosol_0. 5,10-Methylenetetrahydrofolate:dUMP C-methyltransferase (EC 2.1.1.45), encoded by fig|863638.3.peg.3039.
- H2O + dTMP → Phosphate + Thymidine in the cytosol_0. Thymidylate 5'-phosphohydrolase (EC 3.1.3.35, 3.1.3.5), encoded by fig|863638.3.peg.2013 or fig|863638.3.peg.374.
- ATP + Thymidine ⇌ ADP + H+ + dTMP in the cytosol_0. ATP:thymidine 5'-phosphotransferase (EC 2.7.1.21), encoded by fig|863638.3.peg.2922.
- H+ + ATP + dTMP → ADP + dTDP in the cytosol_0. ATP:dTMP phosphotransferase (EC 2.7.4.12, 2.7.4.13, 2.7.4.9), encoded by unknown gene.
- UTP + trdrd → H2O + dUTP + trdox in the cytosol_0. 2 Deoxyuridine 5 triphosphate oxydized thioredoxin 2 oxidoreductase (EC 1.17.4.2), encoded by fig|863638.3.peg.1243 or fig|863638.3.peg.504.
- UDP + trdrd → H2O + dUDP + trdox in the cytosol_0. 2 Deoxyuridine 5 diphosphate oxidized thioredoxin 2 oxidoreductase (EC 1.17.4.1), encoded by fig|863638.3.peg.3309 or fig|863638.3.peg.3310.
- H2O + dCMP → Phosphate + Deoxycytidine in the cytosol_0. 2'-Deoxycytidine 5'-monophosphate phosphohydrolase (EC 3.1.3.-, 3.1.3.5), encoded by fig|863638.3.peg.2013 or fig|863638.3.peg.374.
- H2O + H+ + Deoxycytidine → NH3 + Deoxyuridine in the cytosol_0. Deoxycytidine aminohydrolase (EC 3.5.4.14, 3.5.4.5), encoded by (fig|863638.3.peg.1586 or fig|863638.3.peg.2647) or fig|863638.3.peg.2130.
- H2O + H+ + dCMP → NH3 + dUMP in the cytosol_0. dCMP aminohydrolase (EC 3.5.4.12), encoded by fig|863638.3.peg.2911.
- PRPP + Orotate → PPi + H+ + Orotidylic acid in the cytosol_0. Orotidine 5 phosphate diphosphate phospho alpha D ribosyl transferase (EC 2.4.2.10), encoded by fig|863638.3.peg.28 or fig|863638.3.peg.1434.
- H+ + Orotidylic acid → CO2 + UMP in the cytosol_0. orotidine 5 phosphate carboxy lyase UMP forming (EC 4.1.1.23), encoded by fig|863638.3.peg.2691.
- H2O + S-Dihydroorotate ⇌ H+ + N-Carbamoyl-L-aspartate in the cytosol_0. (S)-Dihydroorotate amidohydrolase (EC 3.5.2.3), encoded by fig|863638.3.peg.543.
- H2O + CMP → Phosphate + Cytidine in the cytosol_0. Cytidine-5'-monophosphate phosphohydrolase (EC 3.1.3.5, 3.1.3.91), encoded by fig|863638.3.peg.2013 or fig|863638.3.peg.374.
- GTP + Cytidine ⇌ GDP + CMP + H+ in the cytosol_0. GTP:cytidine 5'-phosphotransferase (EC 2.7.1.-, 2.7.1.48), encoded by fig|863638.3.peg.700.
- ATP + Cytidine ⇌ ADP + CMP + H+ in the cytosol_0. ATP:cytidine 5'-phosphotransferase (EC 2.7.1.-, 2.7.1.213, 2.7.1.48), encoded by fig|863638.3.peg.700.
- UTP + Cytidine ⇌ UDP + CMP + H+ in the cytosol_0. UTP:cytidine 5'-phosphotransferase (EC 2.7.1.48), encoded by fig|863638.3.peg.700.
- H2O + H+ + Cytidine → NH3 + Uridine in the cytosol_0. Cytidine aminohydrolase (EC 3.5.4.5), encoded by (fig|863638.3.peg.2647 or fig|863638.3.peg.1586) or fig|863638.3.peg.2130.
- H2O + UppppU → UTP + H+ + UMP in the cytosol_0. P1 P4 bis5 uridyl tetraphosphate uridylohydrolase (EC 3.6.1.17), encoded by fig|863638.3.peg.1323.
- H2O + ATP + L-Glutamine + UTP → ADP + Phosphate + L-Glutamate + CTP + 2 H+ in the cytosol_0. UTP L glutamine amido ligase ADP forming (EC 6.3.4.2), encoded by fig|863638.3.peg.2928 or fig|863638.3.peg.1007.
- ATP + NH3 + UTP ⇌ ADP + Phosphate + CTP + 2 H+ in the cytosol_0. UTP:ammonia ligase(ADP-forming) (EC 6.3.4.2), encoded by fig|863638.3.peg.2928 or fig|863638.3.peg.1007.
- H2O + CTP + H+ → NH3 + UTP in the cytosol_0. CTP aminohydrolase (EC 3.5.4.13), encoded by fig|863638.3.peg.26.
- H2O + 2 ATP + L-Glutamine + H2CO3 → 2 ADP + Phosphate + L-Glutamate + 2 H+ + Carbamoylphosphate in the cytosol_0. hydrogen carbonate L glutamine amido ligase ADP forming carbamate phosphorylating (EC 6.3.5.5), encoded by fig|863638.3.peg.2683 and fig|863638.3.peg.2684.
- L-Aspartate + Carbamoylphosphate → Phosphate + H+ + N-Carbamoyl-L-aspartate in the cytosol_0. Carbamoyl-phosphate:L-aspartate carbamoyltransferase (EC 2.1.3.2), encoded by fig|863638.3.peg.2693 or fig|863638.3.peg.2692.
- H2O + Hydrouracil → H+ + 3-Ureidopropanoate in the cytosol_0. 5,6-Dihydrouracil amidohydrolase (EC 3.5.2.2), encoded by fig|863638.3.peg.202 or fig|863638.3.peg.2845.
- H2O + Dihydrothymine → H+ + 3-Ureidoisobutyrate in the cytosol_0. 5,6-Dihydrothymine amidohydrolase (EC 3.5.2.2), encoded by fig|863638.3.peg.2845 or fig|863638.3.peg.202.

Genes: fig|863638.3.peg.1892, fig|863638.3.peg.2013, fig|863638.3.peg.374, fig|863638.3.peg.1243, fig|863638.3.peg.504, fig|863638.3.peg.2691, fig|863638.3.peg.2911, fig|863638.3.peg.28, fig|863638.3.peg.1434, fig|863638.3.peg.543, fig|863638.3.peg.700, fig|863638.3.peg.2922, fig|863638.3.peg.1302, fig|863638.3.peg.2160, fig|863638.3.peg.1049, fig|863638.3.peg.2716, fig|863638.3.peg.1895, fig|863638.3.peg.2914, fig|863638.3.peg.2159, fig|863638.3.peg.2928, fig|863638.3.peg.1007, fig|863638.3.peg.2693, fig|863638.3.peg.2692, fig|863638.3.peg.1323, fig|863638.3.peg.26, fig|863638.3.peg.2683, fig|863638.3.peg.2684, fig|863638.3.peg.2647, fig|863638.3.peg.1586, fig|863638.3.peg.1588, fig|863638.3.peg.315, fig|863638.3.peg.1759, fig|863638.3.peg.2130, fig|863638.3.peg.202, fig|863638.3.peg.2845, fig|863638.3.peg.3309, fig|863638.3.peg.3310, fig|863638.3.peg.3148, fig|863638.3.peg.2113, fig|863638.3.peg.1244, fig|863638.3.peg.1467, fig|863638.3.peg.997, fig|863638.3.peg.525, fig|863638.3.peg.1590, fig|863638.3.peg.3117, fig|863638.3.peg.902, fig|863638.3.peg.3039